Terpenoid backbone biosynthesis in an organism or community that the file does not name
Subsystem of M8_S152.asm1 (Gibbons-Lab/2023_cdiff_venturelli), a genome-scale metabolic model of an organism or community that the file does not name. It holds 4 reactions and 3 genes.
The model file names no subsystems; reactions are grouped by the subsystem or pathway that their identifiers have in BiGG, VMH, KEGG or MetaCyc, so a group may be only a fragment of its pathway.

1. Hydroxymethylglutaryl-CoA lyase (HMGL), EC 4.1.3.4
   Hydroxymethylglutaryl CoA → Acetoacetate + Acetyl-CoA  (cytosol)
   Genes: M8_S152_k141_27_75

2. MECDPDH4E
   2-C-methyl-D-erythritol 2,4-cyclodiphosphate + Reduced ferredoxin + H+ ⇌ Oxidized ferredoxin + 1-hydroxy-2-methyl-2-(E)-butenyl 4-diphosphate + H2O  (cytosol)
   Genes: M8_S152_k141_159_170

3. 1-hydroxy-2-methyl-2-(E)-butenyl 4-diphosphate reductase (dmpp) (DMPPS_syn), EC 1.17.1.2
   1-hydroxy-2-methyl-2-(E)-butenyl 4-diphosphate + H+ + NADPH → Dimethylallyl diphosphate + H2O + NADP+  (cytosol)
   Genes: M8_S152_k141_128_168

4. 1-hydroxy-2-methyl-2-(E)-butenyl 4-diphosphate reductase (ipdp) (IPDPS_syn), EC 1.17.1.2
   1-hydroxy-2-methyl-2-(E)-butenyl 4-diphosphate + H+ + NADPH → H2O + Isopentenyl diphosphate + NADP+  (cytosol)
   Genes: M8_S152_k141_128_168

Genes: M8_S152_k141_128_168, M8_S152_k141_27_75, M8_S152_k141_159_170